Carbapenem biosynthesis - Serratia sp. Tan611
KEGG pathway sert00332
Organism: Serratia sp. Tan611 (Prokaryotes > Bacteria > Enterobacteria > Serratia)
Derived from the reference map by orthology, which does not show that the pathway is active here.
Only part of this genome's gene assignments is listed here.
Class: Metabolism > Biosynthesis of other secondary metabolites

[Reactions]
- L-Glutamate => L-Glutamyl 5-phosphate. ATP + L-Glutamate <=> ADP + L-Glutamyl 5-phosphate (R00239, EC 2.7.2.11). Catalysed by glutamate 5-kinase: proB (TAN611_0975).
- L-Glutamyl 5-phosphate => L-Glutamate 5-semialdehyde. L-Glutamate 5-semialdehyde + Orthophosphate + NADP+ <=> L-Glutamyl 5-phosphate + NADPH + H+ (R03313, EC 1.2.1.41). Catalysed by glutamate-5-semialdehyde dehydrogenase: proA (TAN611_0976).
